Galactose metabolism in Geobacter pickeringii
Subsystem of KBase model GCF_000817955.1, a genome-scale metabolic model of Geobacter pickeringii. It holds 3 reactions and 5 genes.
The model file names no subsystems; reactions are grouped by the subsystem or pathway that their identifiers have in BiGG, VMH, KEGG or MetaCyc, so a group may be only a fragment of its pathway.

1. ATP:D-tagatose-6-phosphate 1-phosphotransferase (rxn02314_c0), EC 2.7.1.11, 2.7.1.144, 2.7.1.56
   ATP + D-Tagatose 6-phosphate <=> ADP + H+ + D-Tagatose 1,6-biphosphate  (cytosol)
   Genes: GPICK_RS08095 and GPICK_RS05375

2. UDPglucose 4-epimerase (rxn00214_c0), EC 5.1.3.2
   UDP-glucose <=> UDP-galactose  (cytosol)
   Genes: GPICK_RS10370 and GPICK_RS07650

3. UTP:alpha-D-galactose-1-phosphate uridylyltransferase (rxn00355_c0), EC 2.7.7.10
   UTP + D-Galactose 1-phosphate <=> PPi + UDP-galactose  (cytosol)
   Genes: GPICK_RS14555